One subsystem of GCA_000742135.1 (dienerlab/2026_strain_course), a genome-scale metabolic model of an organism or community that the file does not name: 7 reactions and 2 genes.

1. 7,8-dihydropteroate:L-glutamate ligase (ADP-forming), EC 6.3.2.12
   ATP + L-Glutamate + Dihydropteroate => Phosphate + H+ + ADP + Dihydrofolate  (cytosol)
   Genes: KN046818_1_3895

2. Tetrahydrofolate:L-glutamate gamma-ligase (ADP-forming), EC 6.3.2.17
   ATP + L-Glutamate + Tetrahydrofolate => Phosphate + H+ + ADP + THF-L-glutamate  (cytosol)
   Genes: KN046818_1_3895

3. Formate:tetrahydrofolate ligase (ADP-forming), EC 6.3.4.3
   ATP + Formate + Tetrahydrofolate => Phosphate + ADP + 10-Formyltetrahydrofolate  (cytosol)

4. 10-Formyltetrahydrofolate:L-glutamate ligase (ADP-forming), EC 6.3.2.12
   ATP + L-Glutamate + 10-Formyltetrahydrofolate => Phosphate + H+ + ADP + 10-Formyl-THF-L-glutamate  (cytosol)
   Genes: KN046818_1_3895

5. 10-Formyltetrahydrofolyl L-glutamate:L-glutamate gamma-ligase (ADP-forming), EC 6.3.2.17
   ATP + L-Glutamate + 10-Formyl-THF-L-glutamate => Phosphate + H+ + ADP + 10-Formyl-THF-polyglutamate  (cytosol)
   Genes: KN046818_1_3895

6. 5,10-Methylenetetrahydrofolate:glycine hydroxymethyltransferase, EC 2.1.2.1
   H2O + Glycine + 5-10-Methylenetetrahydrofolate <=> L-Serine + Tetrahydrofolate  (cytosol)
   Genes: KN046818_1_3682

7. 5,10-methylenetetrahydromethanopterin:glycine hydroxymethyltransferase, EC 2.1.2.1
   L-Serine + H4MPT => H2O + Glycine + 5,10-Methylenetetrahydromethanopterin  (cytosol)
   Genes: KN046818_1_3682 Closed in the default model.

Genes: KN046818_1_3895, KN046818_1_3682

Subsystem: folate polyglutamylation